Organism: Saccharomyces cerevisiae
Category: Metabolite Pathway / Metabolic

Summary:
The biosynthesis of cardiolipin (CL) begins in the endoplasmic reticulum. Glycerone phosphate interacts with an NADPH resulting in the release of NADP and glycerol 3-phosphate. Glycerol 3-phosphate reacts with glycerol-3-phosphate O-acyltransferase resulting in the release of 1-acyl-sn-glycerol 3-phosphate (lysophosphatidic acid or LysoPA). The resulting compound reacts with an acyl-CoA via lysophosphatidate acyltransferase, resulting in the release of a phosphatidic acid (PA or 1,2-diacyl-sn-glycerol 3-phosphate). Phosphatidic acid is transported to the mitochondrial outer membrane. Once in, it gets transported into the mitochondrial inner membrane. The phosphatidic acid reacts with cytidine triphosphate through a phosphatidate cytidyltransferase resulting in the release of a CDP-diacylglycerol (CDP-DG). The resulting compound reacts with a glycerol 3-phosphate through a CDP-diacylglycerol-glycerol-3-phosphate 3-phosphatidyltransferase resulting in the release of cytidine monophosphate and phosphatidylglycerophosphate (PGP). PGP reacts with phosphatidylglycerophosphatase GEP4 resulting in the release of phosphatidylglycerol (PG). PG reacts with a CDP-DG through a cardiolipin synthase resulting in the release of CL and cytidine monophosphate. Cardiolipin remodelling begins with the removal of an acyl chain to form 1-monolysocardiolipin (1-MLCL) via the lipase Cld1p. This is followed by the enzyme Taz1p transferring an acyl chain from a phospholipid (e.g. phosphatidylcholine) to reform cardiolipin.

Proteins:
Glycerol-3-phosphate O-acyltransferase 2 (GPT2, P36148); Glycerol-3-phosphate O-acyltransferase 1 (SCT1, P32784); acyl-CoA:lyso-phospholipid acyltransferase (ALE1, Q08548); Probable 1-acyl-sn-glycerol-3-phosphate acyltransferase (SLC1, P33333); Lipase 4 (TGL4, P36165); Lysophosphatidic acid:oleoyl-CoA acyltransferase 1 (LOA1, Q06508); Lipase 5 (TGL5, Q12043); CDP-diacylglycerol--glycerol-3-phosphate 3-phosphatidyltransferase (PGS1, P25578); Phosphatidate cytidylyltransferase, mitochondrial (TAM41, P53230); Phosphatidylglycerophosphatase GEP4, mitochondrial (GEP4, P38812); Protein UPS1, mitochondrial (UPS1, Q05776); Mitochondrial distribution and morphology protein 34 (MDM34, P53083); Phosphatidate cytidylyltransferase (CDS1, P38221); Mitochondrial distribution and morphology protein 35 (MDM35, O60200); Maintenance of mitochondrial morphology protein 1 (MMM1, P41800); Mitochondrial distribution and morphology protein 10 (MDM10, P18409); Mitochondrial distribution and morphology protein 12 (MDM12, Q92328); Cardiolipin synthase (CMP-forming) (CRD1, Q07560); lipase Cldp1 (CENPK1137D_3078, N1P9W4); transacylase Taz1p (CENPK1137D_1833, N1NWI7)

Metabolites:
(2E)-Hexadecenoyl-CoA; 1-MLCL(0:0/16:0/16:0/16:0); 1-palmitoylglycerol 3-phosphate; 2-MLCL(16:0/16:0/16:0/0:0); CDP-DG(15:0/15:1(11Z)); CDP-DG(16:0/20:1(11Z)); CL(15:0/15:1(11Z)/16:0/20:1(11Z)); Coenzyme A; Cytidine monophosphate; Cytidine triphosphate; Glycerol 3-phosphate; Glycerone phosphate; Hydrogen Ion; NADP; NADPH; PA(15:0/15:1(11Z)); PG(15:0/15:1(11Z)); PGP(15:0/15:1(11Z)); Palmityl-CoA; Phosphate; Pyrophosphate; Water

Reactions and transport:
1. Hydrogen Ion + Glycerone phosphate + NADPH => NADP + Glycerol 3-phosphate
2. (2E)-Hexadecenoyl-CoA + Glycerol 3-phosphate => Coenzyme A + 1-palmitoylglycerol 3-phosphate; catalyst: Glycerol-3-phosphate O-acyltransferase (GPT2, SCT1)
3. Palmityl-CoA + 1-palmitoylglycerol 3-phosphate => Coenzyme A + PA(15:0/15:1(11Z)); catalyst: oleoyl-CoA: lysophosphatidate acyltransferase (LOA1, ALE1, TGL4, SLC1, TGL5)
4. Transport: PA(15:0/15:1(11Z)) [Mitochondrial Outer Membrane] => PA(15:0/15:1(11Z)) [Inner Membrane]; transporter: Ups1/Mdm35p heterodimer (UPS1, MDM35)
5. Transport: PA(15:0/15:1(11Z)) [Endoplasmic Reticulum] => PA(15:0/15:1(11Z)) [Mitochondrial Outer Membrane]; transporter: ERMES COMPLEX (MMM1, MDM12, MDM10, MDM34)
6. PA(15:0/15:1(11Z)) + Cytidine triphosphate + Hydrogen Ion => CDP-DG(15:0/15:1(11Z)) + Pyrophosphate; catalyst: Phosphatidate cytidylyltransferase (CDS1, TAM41); EC 2.7.7.41
7. CDP-DG(15:0/15:1(11Z)) + Glycerol 3-phosphate => Cytidine monophosphate + Hydrogen Ion + PGP(15:0/15:1(11Z)); catalyst: CDP-diacylglycerol--glycerol-3-phosphate 3-phosphatidyltransferase (PGS1); EC 2.7.8.5
8. Water + PGP(15:0/15:1(11Z)) => PG(15:0/15:1(11Z)) + Phosphate; catalyst: Phosphatidylglycerophosphatase GEP4, mitochondrial (GEP4); EC 3.1.3.27
9. PG(15:0/15:1(11Z)) + CDP-DG(16:0/20:1(11Z)) => Cytidine monophosphate + CL(15:0/15:1(11Z)/16:0/20:1(11Z)) + Hydrogen Ion; catalyst: Cardiolipin synthase (CMP-forming) (CRD1); EC 2.7.8.41
10. CL(15:0/15:1(11Z)/16:0/20:1(11Z)) => CL(15:0/15:1(11Z)/16:0/20:1(11Z)) (the change is not specified)
11. CL(15:0/15:1(11Z)/16:0/20:1(11Z)) => 1-MLCL(0:0/16:0/16:0/16:0); catalyst: lipase Cldp1 (CENPK1137D_3078)
12. 1-MLCL(0:0/16:0/16:0/16:0) => 2-MLCL(16:0/16:0/16:0/0:0)
13. 2-MLCL(16:0/16:0/16:0/0:0) => 2-MLCL(16:0/16:0/16:0/0:0) (the change is not specified)
14. 2-MLCL(16:0/16:0/16:0/0:0) => CL(15:0/15:1(11Z)/16:0/20:1(11Z)); catalyst: transacylase Taz1p (CENPK1137D_1833)

References:
PMID 8196651, PMID 7961476, PMID 15210723, PMID 7476212, PMID 8789261, PMID 9169874, PMID 11544256, PMID 8196765, PMID 24374639, PMID 7608137, PMID 1332308, PMID 8972579, PMID 8203164

Pathway: Cardiolipin Biosynthesis CL(15:0/15:1(11Z)/16:0/20:1(11Z)) (SMP0010660, PW011518)